Lipopolysaccharide biosynthesis in Butyrivibrio fibrisolvens 16/4
Subsystem of Path2Models BMID000000142299, a genome-scale metabolic model of Butyrivibrio fibrisolvens 16/4. It holds 6 reactions and 4 genes.
The model assigns no subsystems; reactions are grouped by the KEGG pathway of their KEGG reaction, so a group may be only a fragment of its pathway. Arrows are two-way because the pipeline did not curate directions.

1. 3-Deoxy-D-manno-octulosonate-8-phosphate 8-phosphohydrolase, EC 3.1.3.45
   phosphate + 3-deoxy-D-manno-octulosonate <=> 8-phosphonato-3-deoxy-D-manno-oct-2-ulosonate(3-) + H2O  (intracellular)
   Genes: CIY_03550

2. D-glycero-beta-D-manno-heptose-7-phosphate aldose-ketose-isomerase, EC 5.3.1.28
   sedoheptulose 7-phosphate(2-) <=> D-glycero-beta-D-manno-heptose 7-phosphate  (intracellular)
   Genes: CIY_06030

3. D-glycero-beta-D-manno-heptose 1,7-bisphosphate 7-phosphohydrolase, EC 3.1.3.82
   D-glycero-beta-D-manno-heptose 1,7-bisphosphate + H2O <=> D-glycero-beta-D-manno-heptose 1-phosphate + phosphate  (intracellular)
   Genes: CIY_06020

4. (3R)-3-hydroxymyristoyl-[acyl-carrier protein]:UDP-3-O-[(3R)-3-hydroxymyristoyl]-alpha-D-glucosamine N-acetyltransferase, EC 2.3.1.191
   UDP-2,3-bis(3-hydroxytetradecanoyl)-D-glucosamine(2-) + holo-[acyl-carrier protein] <=> (3R)-3-Hydroxytetradecanoyl-[acyl-carrier protein] + UDP-3-O-[(3R)-3-hydroxytetradecanoyl]-D-glucosamine(1-)  (intracellular)
   Genes: CIY_27690

5. D-glycero-alpha-D-manno-heptose 1,7-bisphosphate 7-phosphohydrolase, EC 3.1.3.83
   H2O + D-glycero-alpha-D-manno-heptose 1,7-bisphosphate <=> D-glycero-alpha-D-manno-heptose 1-phosphate + phosphate  (intracellular)
   Genes: CIY_06020

6. D-glycero-alpha-D-manno-heptose 7-phosphate aldose-ketose-isomerase, EC 5.3.1.28
   sedoheptulose 7-phosphate(2-) <=> D-glycero-alpha-D-manno-heptose 7-phosphate  (intracellular)
   Genes: CIY_06030